Glycerophospholipid metabolism in an organism or community that the file does not name
Subsystem of R_gnavus (behzadk/ParaGEM), a genome-scale metabolic model of an organism or community that the file does not name. It holds 97 reactions and 15 genes.
The model file names no subsystems; reactions are grouped by the subsystem or pathway that their identifiers have in BiGG, VMH, KEGG or MetaCyc, so a group may be only a fragment of its pathway.

1. 2-acyl-glycerophospho-ethanolamine acyltransferase (n-C14:1)
   2-Acyl-sn-glycero-3-phosphoethanolamine (n-C14:1) + ATP + Tetradecenoate (n-C14:1) → AMP + Phosphatidylethanolamine (ditetradec-7-enoyl, n-C14:1) + Diphosphate  (cytosol)

2. Diacylglycerol kinase (n-C12:0)
   1,2-Diacyl-sn-glycerol (didodecanoyl, n-C12:0) + ATP → ADP + H+ + 1,2-didodecanoyl-sn-glycerol 3-phosphate  (cytosol)
   Genes: EDN77026_1

3. CDP-diacylglycerol synthetase (n-C12:0), EC 2.7.7.41
   CTP + H+ + 1,2-didodecanoyl-sn-glycerol 3-phosphate → CDP-1,2-didodecanoylglycerol + Diphosphate  (cytosol)
   Genes: EDN75840_1 or EDN76004_1

4. Phosphatidylglycerol synthase (n-C12:0), EC 2.7.8.5
   CDP-1,2-didodecanoylglycerol + Glycerol 3-phosphate → CMP + H+ + Phosphatidylglycerophosphate (didodecanoyl, n-C12:0)  (cytosol)
   Genes: EDN76768_1 or EDN77754_1

5. Phosphatidylglycerol phosphate phosphatase (n-C14:0), EC 3.1.3.27
   H2O + Phosphatidylglycerophosphate (didodecanoyl, n-C12:0) → Phosphatidylglycerol (didodecanoyl, n-C12:0) + Phosphate  (cytosol)

6. Phosphatidylserine syntase (n-C12:0), EC 2.7.8.8
   CDP-1,2-didodecanoylglycerol + L-Serine → CMP + H+ + Phosphatidylserine (didodecanoyl, n-C12:0)  (cytosol)
   Genes: EDN75757_1

7. Phosphatidylserine decarboxylase (n-C12:0), EC 4.1.1.65
   H+ + Phosphatidylserine (didodecanoyl, n-C12:0) → CO2 + Phosphatidylethanolamine (didodecanoyl, n-C12:0)  (cytosol)
   Genes: EDN75758_1

8. Diacylglycerol kinase (n-C14:0)
   1,2-Diacyl-sn-glycerol (ditetradecanoyl, n-C14:0) + ATP → ADP + H+ + 1,2-ditetradecanoyl-sn-glycerol 3-phosphate  (cytosol)
   Genes: EDN77026_1

9. CDP-diacylglycerol synthetase (n-C14:0), EC 2.7.7.41
   CTP + H+ + 1,2-ditetradecanoyl-sn-glycerol 3-phosphate → CDP-1,2-ditetradecanoylglycerol + Diphosphate  (cytosol)
   Genes: EDN75840_1 or EDN76004_1

10. Phosphatidylglycerol synthase (n-C14:0)
   CDP-1,2-ditetradecanoylglycerol + Glycerol 3-phosphate → CMP + H+ + Phosphatidylglycerophosphate (ditetradecanoyl, n-C14:0)  (cytosol)
   Genes: EDN76768_1 or EDN77754_1

11. Phosphatidylglycerol phosphate phosphatase (n-C14:0)
   H2O + Phosphatidylglycerophosphate (ditetradecanoyl, n-C14:0) → Phosphatidylglycerol (ditetradecanoyl, n-C14:0) + Phosphate  (cytosol)

12. Phosphatidylserine syntase (n-C14:0)
   CDP-1,2-ditetradecanoylglycerol + L-Serine → CMP + H+ + Phosphatidylserine (ditetradecanoyl, n-C14:0)  (cytosol)
   Genes: EDN75757_1

13. Phosphatidylserine decarboxylase (n-C14:0)
   H+ + Phosphatidylserine (ditetradecanoyl, n-C14:0) → CO2 + Phosphatidylethanolamine (ditetradecanoyl, n-C14:0)  (cytosol)
   Genes: EDN75758_1

14. Diacylglycerol kinase (n-C14:1)
   1,2-Diacyl-sn-glycerol (ditetradec-7-enoyl, n-C14:1) + ATP → ADP + H+ + 1,2-ditetradec-7-enoyl-sn-glycerol 3-phosphate  (cytosol)
   Genes: EDN77026_1

15. CDP-diacylglycerol synthetase (n-C14:1), EC 2.7.7.41
   CTP + H+ + 1,2-ditetradec-7-enoyl-sn-glycerol 3-phosphate → CDP-1,2-ditetradec-7-enoylglycerol + Diphosphate  (cytosol)
   Genes: EDN76004_1

16. Phosphatidylglycerol synthase (n-C14:1)
   CDP-1,2-ditetradec-7-enoylglycerol + Glycerol 3-phosphate → CMP + H+ + Phosphatidylglycerophosphate (ditetradec-7-enoyl, n-C14:1)  (cytosol)
   Genes: EDN77754_1

17. Phosphatidylglycerol phosphate phosphatase (n-C14:1)
   H2O + Phosphatidylglycerophosphate (ditetradec-7-enoyl, n-C14:1) → Phosphatidylglycerol (ditetradec-7-enoyl, n-C14:1) + Phosphate  (cytosol)

18. Diacylglycerol kinase (n-C16:0), EC 2.7.1.107
   1,2-Diacyl-sn-glycerol (dihexadecanoyl, n-C16:0) + ATP → ADP + H+ + 1,2-dihexadecanoyl-sn-glycerol 3-phosphate  (cytosol)
   Genes: EDN77026_1

19. CDP-diacylglycerol synthetase (n-C16:0), EC 2.7.7.41
   CTP + H+ + 1,2-dihexadecanoyl-sn-glycerol 3-phosphate → CDP-1,2-dihexadecanoylglycerol + Diphosphate  (cytosol)
   Genes: EDN75840_1 or EDN76004_1

20. Phosphatidylglycerol synthase (n-C16:0), EC 2.7.8.5
   CDP-1,2-dihexadecanoylglycerol + Glycerol 3-phosphate → CMP + H+ + Phosphatidylglycerophosphate (dihexadecanoyl, n-C16:0)  (cytosol)
   Genes: EDN76768_1 or EDN77754_1

21. Phosphatidylglycerol phosphate phosphatase (n-C16:0), EC 3.1.3.27
   H2O + Phosphatidylglycerophosphate (dihexadecanoyl, n-C16:0) → Phosphatidylglycerol (dihexadecanoyl, n-C16:0) + Phosphate  (cytosol)

22. Phosphatidylserine syntase (n-C16:0), EC 2.7.8.8
   CDP-1,2-dihexadecanoylglycerol + L-Serine → CMP + H+ + Phosphatidylserine (dihexadecanoyl, n-C16:0)  (cytosol)
   Genes: EDN75757_1

23. Phosphatidylserine decarboxylase (n-C16:0), EC 4.1.1.65
   H+ + Phosphatidylserine (dihexadecanoyl, n-C16:0) → CO2 + Phosphatidylethanolamine (dihexadecanoyl, n-C16:0)  (cytosol)
   Genes: EDN75758_1

24. Diacylglycerol kinase (n-C16:1)
   1,2-Diacyl-sn-glycerol (dihexadec-9-enoyl, n-C16:1) + ATP → ADP + H+ + 1,2-dihexadec-9-enoyl-sn-glycerol 3-phosphate  (cytosol)
   Genes: EDN77026_1

25. CDP-diacylglycerol synthetase (n-C16:1), EC 2.7.7.41
   CTP + H+ + 1,2-dihexadec-9-enoyl-sn-glycerol 3-phosphate → CDP-1,2-dihexadec-9-enoylglycerol + Diphosphate  (cytosol)
   Genes: EDN75840_1 or EDN76004_1

26. Phosphatidylglycerol synthase (n-C16:1), EC 2.7.8.5
   CDP-1,2-dihexadec-9-enoylglycerol + Glycerol 3-phosphate → CMP + H+ + Phosphatidylglycerophosphate (dihexadec-9-enoyl, n-C16:1)  (cytosol)
   Genes: EDN76768_1 or EDN77754_1

27. Phosphatidylglycerol phosphate phosphatase (n-C16:1), EC 3.1.3.27
   H2O + Phosphatidylglycerophosphate (dihexadec-9-enoyl, n-C16:1) → Phosphatidylglycerol (dihexadec-9-enoyl, n-C16:1) + Phosphate  (cytosol)

28. Phosphatidylserine syntase (n-C16:1), EC 2.7.8.8
   CDP-1,2-dihexadec-9-enoylglycerol + L-Serine → CMP + H+ + Phosphatidylserine (dihexadec-9-enoyl, n-C16:1)  (cytosol)
   Genes: EDN75757_1

29. Phosphatidylserine decarboxylase (n-C16:1), EC 4.1.1.65
   H+ + Phosphatidylserine (dihexadec-9-enoyl, n-C16:1) → CO2 + Phosphatidylethanolamine (dihexadec-9enoyl, n-C16:1)  (cytosol)
   Genes: EDN75758_1

30. Diacylglycerol kinase (n-C18:0)
   1,2-Diacyl-sn-glycerol (dioctadecanoyl, n-C18:0) + ATP → ADP + H+ + 1,2-dioctadecanoyl-sn-glycerol 3-phosphate  (cytosol)
   Genes: EDN77026_1

31. CDP-diacylglycerol synthetase (n-C18:0), EC 2.7.7.41
   CTP + H+ + 1,2-dioctadecanoyl-sn-glycerol 3-phosphate → CDP-1,2-dioctadecanoylglycerol + Diphosphate  (cytosol)
   Genes: EDN75840_1 or EDN76004_1

32. Phosphatidylglycerol synthase (n-C18:0), EC 2.7.8.5
   CDP-1,2-dioctadecanoylglycerol + Glycerol 3-phosphate → CMP + H+ + Phosphatidylglycerophosphate (dioctadecanoyl, n-C18:0)  (cytosol)
   Genes: EDN76768_1 or EDN77754_1

33. Phosphatidylglycerol phosphate phosphatase (n-C18:0), EC 3.1.3.27
   H2O + Phosphatidylglycerophosphate (dioctadecanoyl, n-C18:0) → Phosphatidylglycerol (dioctadecanoyl, n-C18:0) + Phosphate  (cytosol)

34. Phosphatidylserine syntase (n-C18:0), EC 2.7.8.8
   CDP-1,2-dioctadecanoylglycerol + L-Serine → CMP + H+ + Phosphatidylserine (dioctadecanoyl, n-C18:0)  (cytosol)
   Genes: EDN75757_1

35. Phosphatidylserine decarboxylase (n-C18:0), EC 4.1.1.65
   H+ + Phosphatidylserine (dioctadecanoyl, n-C18:0) → CO2 + Phosphatidylethanolamine (dioctadecanoyl, n-C18:0)  (cytosol)
   Genes: EDN75758_1

36. Diacylglycerol kinase (n-C18:1)
   1,2-Diacyl-sn-glycerol (dioctadec-11-enoyl, n-C18:1) + ATP → ADP + H+ + 1,2-dioctadec-11-enoyl-sn-glycerol 3-phosphate  (cytosol)
   Genes: EDN77026_1

37. CDP-diacylglycerol synthetase (n-C18:1), EC 2.7.7.41
   CTP + H+ + 1,2-dioctadec-11-enoyl-sn-glycerol 3-phosphate → CDP-1,2-dioctadec-11-enoylglycerol + Diphosphate  (cytosol)
   Genes: EDN75840_1 or EDN76004_1

38. Phosphatidylglycerol synthase (n-C18:1), EC 2.7.8.5
   CDP-1,2-dioctadec-11-enoylglycerol + Glycerol 3-phosphate → CMP + H+ + Phosphatidylglycerophosphate (dioctadec-11-enoyl, n-C18:1)  (cytosol)
   Genes: EDN76768_1 or EDN77754_1

39. Phosphatidylglycerol phosphate phosphatase (n-C18:1), EC 3.1.3.27
   H2O + Phosphatidylglycerophosphate (dioctadec-11-enoyl, n-C18:1) → Phosphatidylglycerol (dioctadec-11-enoyl, n-C18:1) + Phosphate  (cytosol)

40. Phosphatidylserine syntase (n-C18:1), EC 2.7.8.8
   CDP-1,2-dioctadec-11-enoylglycerol + L-Serine → CMP + H+ + Phosphatidylserine (dioctadec-11-enoyl, n-C18:1)  (cytosol)
   Genes: EDN75757_1

41. Phosphatidylserine decarboxylase (n-C18:1), EC 4.1.1.65
   H+ + Phosphatidylserine (dioctadec-11-enoyl, n-C18:1) → CO2 + Phosphatidylethanolamine (dioctadec-11-enoyl, n-C18:1)  (cytosol)
   Genes: EDN75758_1

42. Lysophospholipase L2 (2-acylglycerophosphoethanolamine, n-C12:0)
   2-Acyl-sn-glycero-3-phosphoethanolamine (n-C12:0) + H2O → Dodecanoate (n-C12:0) + Sn-Glycero-3-phosphoethanolamine + H+  (cytosol)

43. Glycerophosphodiester phosphodiesterase (Glycerophosphoethanolamine), EC 3.1.4.46
   Sn-Glycero-3-phosphoethanolamine + H2O → Ethanolamine + Glycerol 3-phosphate + H+  (cytosol)
   Genes: EDN77025_1

44. Glycerol-3-phosphate acyltransferase (C12:0), EC 2.3.1.15
   Dodecanoyl-ACP (n-C12:0ACP) + Glycerol 3-phosphate → 1-dodecanoyl-sn-glycerol 3-phosphate + Acyl carrier protein  (cytosol)
   Genes: EDN76813_1

45. 1-tetradecanoyl-sn-glycerol 3-phosphate O-acyltransferase (n-C12:0), EC 2.3.1.51
   1-dodecanoyl-sn-glycerol 3-phosphate + Dodecanoyl-ACP (n-C12:0ACP) → Acyl carrier protein + 1,2-didodecanoyl-sn-glycerol 3-phosphate  (cytosol)
   Genes: EDN78031_1

46. Glycerol-3-phosphate acyltransferase (C14:0), EC 2.3.1.15
   Glycerol 3-phosphate + Myristoyl-ACP (n-C14:0ACP) → 1-tetradecanoyl-sn-glycerol 3-phosphate + Acyl carrier protein  (cytosol)
   Genes: EDN76813_1

47. 1-tetradecanoyl-sn-glycerol 3-phosphate O-acyltransferase (n-C14:0), EC 2.3.1.51
   1-tetradecanoyl-sn-glycerol 3-phosphate + Myristoyl-ACP (n-C14:0ACP) → Acyl carrier protein + 1,2-ditetradecanoyl-sn-glycerol 3-phosphate  (cytosol)
   Genes: EDN78031_1

48. Glycerol-3-phosphate acyltransferase (C16:0), EC 2.3.1.15
   Glycerol 3-phosphate + Palmitoyl-ACP (n-C16:0ACP) → 1-hexadecanoyl-sn-glycerol 3-phosphate + Acyl carrier protein  (cytosol)
   Genes: EDN76789_1 or EDN76813_1

49. 1-hexadecanoyl-sn-glycerol 3-phosphate O-acyltransferase (n-C16:0), EC 2.3.1.51
   1-hexadecanoyl-sn-glycerol 3-phosphate + Palmitoyl-ACP (n-C16:0ACP) → Acyl carrier protein + 1,2-dihexadecanoyl-sn-glycerol 3-phosphate  (cytosol)
   Genes: EDN78031_1

50. Glycerol-3-phosphate acyltransferase (C16:1), EC 2.3.1.15
   Glycerol 3-phosphate + Cis-hexadec-9-enoyl-[acyl-carrier protein] (n-C16:1) → 1-hexadec-9-enoyl-sn-glycerol 3-phosphate + Acyl carrier protein  (cytosol)
   Genes: EDN76789_1 or EDN76813_1

51. 1-hexadec-7-enoyl-sn-glycerol 3-phosphate O-acyltransferase (n-C16:1), EC 2.3.1.51
   1-hexadec-9-enoyl-sn-glycerol 3-phosphate + Cis-hexadec-9-enoyl-[acyl-carrier protein] (n-C16:1) → Acyl carrier protein + 1,2-dihexadec-9-enoyl-sn-glycerol 3-phosphate  (cytosol)
   Genes: EDN78031_1

52. Glycerol-3-phosphate acyltransferase (C18:0), EC 2.3.1.15
   Glycerol 3-phosphate + Octadecanoyl-ACP (n-C18:0ACP) → 1-octadecanoyl-sn-glycerol 3-phosphate + Acyl carrier protein  (cytosol)
   Genes: EDN76789_1 or EDN76813_1

53. 1-octadecanoyl-sn-glycerol 3-phosphate O-acyltransferase (n-C18:0), EC 2.3.1.51
   1-octadecanoyl-sn-glycerol 3-phosphate + Octadecanoyl-ACP (n-C18:0ACP) → Acyl carrier protein + 1,2-dioctadecanoyl-sn-glycerol 3-phosphate  (cytosol)
   Genes: EDN78031_1

54. Glycerol-3-phosphate acyltransferase (C18:1), EC 2.3.1.15
   Glycerol 3-phosphate + Cis-octadec-11-enoyl-[acyl-carrier protein] (n-C18:1) → 1-octadec-11-enoyl-sn-glycerol 3-phosphate + Acyl carrier protein  (cytosol)
   Genes: EDN76789_1 or EDN76813_1

55. 1-octadec-7-enoyl-sn-glycerol 3-phosphate O-acyltransferase (n-C18:1), EC 2.3.1.51
   1-octadec-11-enoyl-sn-glycerol 3-phosphate + Cis-octadec-11-enoyl-[acyl-carrier protein] (n-C18:1) → Acyl carrier protein + 1,2-dioctadec-11-enoyl-sn-glycerol 3-phosphate  (cytosol)
   Genes: EDN78031_1

56. Glycerol-3-phosphate dehydrogenase (NAD), EC 1.1.1.94
   Glycerol 3-phosphate + NAD+ ⇌ Dihydroxyacetone phosphate + H+ + NADH  (cytosol)
   Genes: EDN76342_1 or EDN76788_1

57. Lysophospholipase L2 (2-acylglycerophosphoethanolamine, n-C16:0), EC 3.1.1.5
   2-Acyl-sn-glycero-3-phosphoethanolamine (n-C16:0) + H2O → Sn-Glycero-3-phosphoethanolamine + H+ + Hexadecanoate (n-C16:0)  (cytosol)
   Genes: EDN76470_1

58. Lysophospholipase L2 (2-acylglycerophosphoethanolamine, n-C16:1)
   2-Acyl-sn-glycero-3-phosphoethanolamine (n-C16:1) + H2O → Sn-Glycero-3-phosphoethanolamine + H+ + Hexadecenoate (n-C16:1)  (cytosol)

59. Lysophospholipase L2 (2-acylglycerophosphoethanolamine, n-C18:0), EC 3.1.1.5
   2-Acyl-sn-glycero-3-phosphoethanolamine (n-C18:0) + H2O → Sn-Glycero-3-phosphoethanolamine + H+ + Octadecanoate (n-C18:0)  (cytosol)
   Genes: EDN76470_1

60. Lysophospholipase L2 (2-acylglycerophosphoethanolamine, n-C18:1)
   2-Acyl-sn-glycero-3-phosphoethanolamine (n-C18:1) + H2O → Sn-Glycero-3-phosphoethanolamine + H+ + Octadecenoate (n-C18:1)  (cytosol)

61. Phosphatidylglycerol phosphate phosphatase (periplasm, n-C14:0), EC 3.1.3.27
   H2O + Phosphatidylglycerophosphate (didodecanoyl, n-C12:0) → Phosphatidylglycerol (didodecanoyl, n-C12:0) + Phosphate  (periplasm)

62. Cardiolipin synthase (periplasmic, n-C12:0)
   2 Phosphatidylglycerol (didodecanoyl, n-C12:0) ⇌ Cardiolipin (tetradodecanoyl, n-C12:0) + Glycerol  (periplasm)
   Genes: EDN77297_1

63. Cardiolipin hydrolase (periplasm, n-C12:0)
   Cardiolipin (tetradodecanoyl, n-C12:0) + H2O → H+ + 1,2-didodecanoyl-sn-glycerol 3-phosphate + Phosphatidylglycerol (didodecanoyl, n-C12:0)  (periplasm)

64. Phosphatidate phosphatase (periplasmic, n-C12:0)
   H2O + 1,2-didodecanoyl-sn-glycerol 3-phosphate → 1,2-Diacyl-sn-glycerol (didodecanoyl, n-C12:0) + Phosphate  (periplasm)

65. Cardiolipin synthase (periplasmic, n-C14:0)
   2 Phosphatidylglycerol (ditetradecanoyl, n-C14:0) ⇌ Cardiolipin (tetratetradecanoyl, n-C14:0) + Glycerol  (periplasm)
   Genes: EDN77297_1

66. Cardiolipin hydrolase (periplasm, n-C14:0)
   Cardiolipin (tetratetradecanoyl, n-C14:0) + H2O → H+ + 1,2-ditetradecanoyl-sn-glycerol 3-phosphate + Phosphatidylglycerol (ditetradecanoyl, n-C14:0)  (periplasm)

67. Phosphatidate phosphatase (periplasmic, n-C14:0)
   H2O + 1,2-ditetradecanoyl-sn-glycerol 3-phosphate → 1,2-Diacyl-sn-glycerol (ditetradecanoyl, n-C14:0) + Phosphate  (periplasm)

68. Cardiolipin synthase (periplasmic, n-C14:1)
   2 Phosphatidylglycerol (ditetradec-7-enoyl, n-C14:1) ⇌ Cardiolipin (tetratetradec-7-enoyl, n-C14:1) + Glycerol  (periplasm)
   Genes: EDN77297_1

69. Cardiolipin hydrolase (periplasm, n-C14:1)
   Cardiolipin (tetratetradec-7-enoyl, n-C14:1) + H2O → H+ + 1,2-ditetradec-7-enoyl-sn-glycerol 3-phosphate + Phosphatidylglycerol (ditetradec-7-enoyl, n-C14:1)  (periplasm)

70. Phosphatidate phosphatase (periplasmic, n-C14:1)
   H2O + 1,2-ditetradec-7-enoyl-sn-glycerol 3-phosphate → 1,2-Diacyl-sn-glycerol (ditetradec-7-enoyl, n-C14:1) + Phosphate  (periplasm)

71. Cardiolipin synthase (periplasmic, n-C16:0)
   2 Phosphatidylglycerol (dihexadecanoyl, n-C16:0) ⇌ Cardiolipin (tetrahexadecanoyl, n-C16:0) + Glycerol  (periplasm)
   Genes: EDN77297_1

72. Cardiolipin hydrolase (periplasm, n-C16:0)
   Cardiolipin (tetrahexadecanoyl, n-C16:0) + H2O → H+ + 1,2-dihexadecanoyl-sn-glycerol 3-phosphate + Phosphatidylglycerol (dihexadecanoyl, n-C16:0)  (periplasm)

73. Phosphatidate phosphatase (periplasmic, n-C16:0), EC 3.1.3.4
   H2O + 1,2-dihexadecanoyl-sn-glycerol 3-phosphate → 1,2-Diacyl-sn-glycerol (dihexadecanoyl, n-C16:0) + Phosphate  (periplasm)

74. Cardiolipin synthase (periplasmic, n-C16:1)
   2 Phosphatidylglycerol (dihexadec-9-enoyl, n-C16:1) ⇌ Cardiolipin (tetrahexadec-9-enoyl, n-C16:1) + Glycerol  (periplasm)
   Genes: EDN77297_1

75. Cardiolipin hydrolase (periplasm, n-C16:1)
   Cardiolipin (tetrahexadec-9-enoyl, n-C16:1) + H2O → H+ + 1,2-dihexadec-9-enoyl-sn-glycerol 3-phosphate + Phosphatidylglycerol (dihexadec-9-enoyl, n-C16:1)  (periplasm)

76. Phosphatidate phosphatase (periplasmic, n-C16:1)
   H2O + 1,2-dihexadec-9-enoyl-sn-glycerol 3-phosphate → 1,2-Diacyl-sn-glycerol (dihexadec-9-enoyl, n-C16:1) + Phosphate  (periplasm)

77. Cardiolipin synthase (periplasmic, n-C18:0)
   2 Phosphatidylglycerol (dioctadecanoyl, n-C18:0) ⇌ Cardiolipin (tetraoctadecanoyl, n-C18:0) + Glycerol  (periplasm)
   Genes: EDN77297_1

78. Cardiolipin hydrolase (periplasm, n-C18:0)
   Cardiolipin (tetraoctadecanoyl, n-C18:0) + H2O → H+ + 1,2-dioctadecanoyl-sn-glycerol 3-phosphate + Phosphatidylglycerol (dioctadecanoyl, n-C18:0)  (periplasm)

79. Phosphatidate phosphatase (periplasmic, n-C18:0)
   H2O + 1,2-dioctadecanoyl-sn-glycerol 3-phosphate → 1,2-Diacyl-sn-glycerol (dioctadecanoyl, n-C18:0) + Phosphate  (periplasm)

80. Cardiolipin synthase (periplasmic, n-C18:1)
   2 Phosphatidylglycerol (dioctadec-11-enoyl, n-C18:1) ⇌ Cardiolipin (tetraoctadec-11-enoyl, n-C18:1) + Glycerol  (periplasm)
   Genes: EDN77297_1

81. Cardiolipin hydrolase (periplasm, n-C18:1)
   Cardiolipin (tetraoctadec-11-enoyl, n-C18:1) + H2O → H+ + 1,2-dioctadec-11-enoyl-sn-glycerol 3-phosphate + Phosphatidylglycerol (dioctadec-11-enoyl, n-C18:1)  (periplasm)

82. Phosphatidate phosphatase (periplasmic, n-C18:1)
   H2O + 1,2-dioctadec-11-enoyl-sn-glycerol 3-phosphate → 1,2-Diacyl-sn-glycerol (dioctadec-11-enoyl, n-C18:1) + Phosphate  (periplasm)

83. Phosphatidylglycerol phosphate phosphatase (periplasm, n-C14:0)
   H2O + Phosphatidylglycerophosphate (ditetradecanoyl, n-C14:0) → Phosphatidylglycerol (ditetradecanoyl, n-C14:0) + Phosphate  (periplasm)

84. Phosphatidylglycerol phosphate phosphatase (periplasm, n-C14:1)
   H2O + Phosphatidylglycerophosphate (ditetradec-7-enoyl, n-C14:1) → Phosphatidylglycerol (ditetradec-7-enoyl, n-C14:1) + Phosphate  (periplasm)

85. Phosphatidylglycerol phosphate phosphatase (periplasm, n-C16:0), EC 3.1.3.27
   H2O + Phosphatidylglycerophosphate (dihexadecanoyl, n-C16:0) → Phosphatidylglycerol (dihexadecanoyl, n-C16:0) + Phosphate  (periplasm)

86. Phosphatidylglycerol phosphate phosphatase (periplasm, n-C16:1), EC 3.1.3.27
   H2O + Phosphatidylglycerophosphate (dihexadec-9-enoyl, n-C16:1) → Phosphatidylglycerol (dihexadec-9-enoyl, n-C16:1) + Phosphate  (periplasm)

87. Phosphatidylglycerol phosphate phosphatase (periplasm, n-C18:0), EC 3.1.3.27
   H2O + Phosphatidylglycerophosphate (dioctadecanoyl, n-C18:0) → Phosphatidylglycerol (dioctadecanoyl, n-C18:0) + Phosphate  (periplasm)

88. Phosphatidylglycerol phosphate phosphatase (periplasm, n-C18:1), EC 3.1.3.27
   H2O + Phosphatidylglycerophosphate (dioctadec-11-enoyl, n-C18:1) → Phosphatidylglycerol (dioctadec-11-enoyl, n-C18:1) + Phosphate  (periplasm)

89. Phospholipase A1 (phosphatidylethanolamine, n-C12:0) (periplasm)
   H2O + Phosphatidylethanolamine (didodecanoyl, n-C12:0) → 2-Acyl-sn-glycero-3-phosphoethanolamine (n-C12:0) + Dodecanoate (n-C12:0) + H+  (periplasm)

90. Phospholipase A1 (phosphatidylethanolamine, n-C14:1) (periplasm)
   H2O + Phosphatidylethanolamine (ditetradec-7-enoyl, n-C14:1) → 2-Acyl-sn-glycero-3-phosphoethanolamine (n-C14:1) + H+ + Tetradecenoate (n-C14:1)  (periplasm)

91. Phospholipase A1 (phosphatidylethanolamine, n-C16:0) (periplasm), EC 3.1.1.32
   H2O + Phosphatidylethanolamine (dihexadecanoyl, n-C16:0) → 2-Acyl-sn-glycero-3-phosphoethanolamine (n-C16:0) + H+ + Hexadecanoate (n-C16:0)  (periplasm)

92. Phospholipase A1 (phosphatidylethanolamine, n-C16:1) (periplasm)
   H2O + Phosphatidylethanolamine (dihexadec-9enoyl, n-C16:1) → 2-Acyl-sn-glycero-3-phosphoethanolamine (n-C16:1) + H+ + Hexadecenoate (n-C16:1)  (periplasm)

93. Phospholipase A1 (phosphatidylethanolamine, n-C18:0) (periplasm), EC 3.1.1.32
   H2O + Phosphatidylethanolamine (dioctadecanoyl, n-C18:0) → 2-Acyl-sn-glycero-3-phosphoethanolamine (n-C18:0) + H+ + Octadecanoate (n-C18:0)  (periplasm)

94. Phospholipase A1 (phosphatidylethanolamine, n-C18:1) (periplasm)
   H2O + Phosphatidylethanolamine (dioctadec-11-enoyl, n-C18:1) → 2-Acyl-sn-glycero-3-phosphoethanolamine (n-C18:1) + H+ + Octadecenoate (n-C18:1)  (periplasm)

95. Phospholipase A2 (phosphatidylethanolamine, n-C14:0) (periplasm)
   H2O + Phosphatidylethanolamine (ditetradecanoyl, n-C14:0) → 1-Acyl-sn-glycero-3-phosphoethanolamine (n-C14:0) + H+ + Tetradecanoate (n-C14:0)  (periplasm)

96. Lysophospholipase L1 (2-acylglycerophosphoethanolamine, n-C14:0) (periplasm)
   1-Acyl-sn-glycero-3-phosphoethanolamine (n-C14:0) + H2O → Sn-Glycero-3-phosphoethanolamine + H+ + Tetradecanoate (n-C14:0)  (periplasm)

97. Sulfite reductase
   5 H+ + 3 NADH + Sulfite → 3 H2O + Hydrogen sulfide + 3 NAD+  (cytosol)